Propanoate metabolism in Salmonella enterica subsp arizonae serovar 62 z4 z23
Subsystem of AGORA2 Salmonella enterica subsp arizonae serovar 62 z4 z23, a genome-scale metabolic model of Salmonella enterica subsp arizonae serovar 62 z4 z23, version 2.01. It holds 12 reactions and 17 genes.

1. S Propane 1 2 diol dehydratase (12PPDSDH), EC 4.2.1.28
   (S)-propane-1,2-diol -> H2O + Propanal  (cytosol)
   Genes: SARI_RS03990 or SARI_RS03980 or SARI_RS03985

2. Acetoacetyl Coenzyme A:Acetate Coa-Transferase (AACOAT), EC 6.2.1.16
   Acetoacetate + ATP + CoA -> Acetoacetyl-CoA + AMP + Diphosphate  (cytosol)
   Genes: SARI_RS05205 and unknown gene

3. Methylmalonyl-CoA mutase (MMM2r), EC 5.4.99.2
   Succinyl-CoA <-> (R)-methylmalonyl-CoA(5-)  (cytosol)
   Genes: SARI_RS21450

4. 2-Oxobutanoate formate lyase (OBTFL), EC 2.3.1.54
   2-Oxobutanoate + CoA -> Formate + Propanoyl-CoA  (cytosol)
   Genes: (SARI_RS09715 or SARI_RS20500 or SARI_RS09290) or SARI_RS20500

5. 2-Methylcitrate Synthase (MCITS), EC 2.3.3.5
   H2O + Oxaloacetate + Propanoyl-CoA -> 2-methylcitrate(3-) + CoA + H+  (cytosol)
   Genes: SARI_RS11955

6. 2-methylcitrate dehydratase (MCITD), EC 4.2.1.79
   2-methylcitrate(3-) -> (Z)-but-2-ene-1,2,3-tricarboxylate + H2O  (cytosol)
   Genes: SARI_RS11950

7. 2-methylisocitrate dehydratase (MICITD), EC 4.2.1.99
   (Z)-but-2-ene-1,2,3-tricarboxylate + H2O -> (2S,3R)-3-hydroxybutane-1,2,3-tricarboxylate  (cytosol)

8. methylisocitrate lyase (MCITL2), EC 4.1.3.30
   (2S,3R)-3-hydroxybutane-1,2,3-tricarboxylate <-> Pyruvate + Succinate  (cytosol)
   Genes: SARI_RS11960

9. Phosphate acetyltransferase (PTA2), EC 2.3.1.8
   phosphate + Propanoyl-CoA -> CoA + Propanoyl phosphate  (cytosol)
   Genes: SARI_RS02650

10. Propionate kinase (PPAKr), EC 2.7.2.1
   ADP + Propanoyl phosphate <-> ATP + Propionate  (cytosol)
   Genes: (SARI_RS20495 or SARI_RS02655) or SARI_RS20495 or SARI_RS03905

11. Acetate Coenzyme A Ligase (ADP-Forming) (ACCOAL), EC 6.2.1.13
   ATP + CoA + Propionate -> ADP + phosphate + Propanoyl-CoA  (cytosol)
   Genes: SARI_RS11945 and SARI_RS15885

12. Acetyl Coenzyme A Synthase (Propionate) (ACS2), EC 6.2.1.17
   ATP + CoA + Propionate -> AMP + Propanoyl-CoA + Diphosphate  (cytosol)
   Genes: SARI_RS11945

Genes: SARI_RS03990, SARI_RS03980, SARI_RS03985, SARI_RS05205, SARI_RS11945, SARI_RS15885, SARI_RS11950, SARI_RS11960, SARI_RS11955, SARI_RS21450, SARI_RS09715, SARI_RS20500, SARI_RS09290, SARI_RS20495, SARI_RS02655, SARI_RS03905, SARI_RS02650